Lactobacillus fermentum strain 222 (Tjmoutinho/Lactobacillus): Tryptophan metabolism
Organism: Limosilactobacillus fermentum
4 reactions and 3 genes.
The model file names no subsystems; reactions are grouped by the subsystem or pathway that their identifiers have in BiGG, VMH, KEGG or MetaCyc, so a group may be only a fragment of its pathway.

1. rxn03366, EC 1.2.1.-
   H2O + NADP + 5-(2'-Formylethyl)-4,6-dihydroxypicolinate ⇌ NADPH + 2 H+ + 5-(2'-Carboxyethyl)-4,6-dihydroxypicolinate  (cytosol)
   Genes: 1613__SBML_DOT$SBML_DOT__peg_._431

2. rxn03365, EC 1.2.1.-
   H2O + NAD + 5-(2'-Formylethyl)-4,6-dihydroxypicolinate ⇌ NADH + 2 H+ + 5-(2'-Carboxyethyl)-4,6-dihydroxypicolinate  (cytosol)
   Genes: 1613__SBML_DOT$SBML_DOT__peg_._431

3. 2-oxoadipate dehydrogenase complex, EC 1.2.4.2, 1.8.1.4, 2.3.1.61
   NAD + CoA + H+ + 2-Oxoadipate ⇌ NADH + CO2 + Glutaryl-CoA  (cytosol)
   Genes: 1613__SBML_DOT$SBML_DOT__peg_._1923

4. Indole-3-acetamide amidohydrolase, EC 3.5.1.4
   H2O + Indole-3-acetamide → NH3 + Indoleacetate  (cytosol)
   Genes: 1613__SBML_DOT$SBML_DOT__peg_._1594